De Novo Triacylglycerol Biosynthesis TG(i-20:0/a-13:0/i-12:0) (SMP0111157, PW112200)

Organism: Bos taurus
Category: Metabolic
Propagated by homology from PW041136

Description
A triglyceride (TG, triacylglycerol, TAG, or triacylglyceride) is an ester derived from glycerol and three fatty acids. Triglycerides are the main constituents of body fat in humans and other animals, as well as vegetable fat. They are also present in the blood to enable the bidirectional transference of adipose fat and blood glucose from the liver, and are a major component of human skin oils (Wikipedia). De novo biosynthesis of triglycerides is also known as the phosphatidic acid pathway, and it is mainly associated with the liver and adipose tissue. All membrane-localized enzymes are coloured dark green in the image. First, dihydroxyacetone phosphate (or glycerone phosphate) from glycolysis is used by the cytosolic enzyme glycerol-3-phosphate dehydrogenase [NAD(+)] to synthesize sn-glycerol 3-phosphate. Second, the mitochondrial outer membrane enzyme glycerol-3-phosphate acyltransferase esterifies an acyl-group to the sn-1 position of sn-glycerol 3-phosphate to form 1-acyl-sn-glycerol 3-phosphate (lysophosphatidic acid or LPA). The next three steps are localized to the endoplasmic reticulum membrane. The enzyme 1-acyl-sn-glycerol-3-phosphate acyltransferase converts LPA into phosphatidic acid (1,2-diacyl-sn-glycerol 3-phosphate) by esterifying an acyl-group to the sn-2 position of the glycerol backbone. Next, magnesium-dependent phosphatidate phosphatase catalyzes the conversion of phosphatidic acid into diacylglycerol. Last, the enzyme diacylglycerol O-acyltransferase synthesizes triacylglycerol from diacylglycerol and a fatty acyl-CoA.

Proteins
Glycerol-3-phosphate dehydrogenase [NAD(+)], cytoplasmic (GPD1, Q5EA88); Dihydroxyacetone phosphate acyltransferase (GNPAT, A4IF87); Lipin 1 (LPIN1, E1BPE8); Diacylglycerol O-acyltransferase 1 (DGAT1, Q8MK44); 1-acyl-sn-glycerol-3-phosphate acyltransferase alpha (AGPAT1, Q95JH2)

Metabolites
Anteisotridecanoyl-CoA; Coenzyme A; DG(i-20:0/a-13:0/0:0); Dihydroxyacetone phosphate; Glycerol 3-phosphate; Hydrogen Ion; Isododecanoyl-CoA; Isoeicosanoyl-CoA; LPA(i-20:0/0:0); NAD; NADH; PA(i-20:0/a-13:0); Phosphate; TG(i-20:0/a-13:0/i-12:0); Water

Reactions
1. NADH + Dihydroxyacetone phosphate + Hydrogen Ion => NAD + Glycerol 3-phosphate; enzyme: Glycerol-3-phosphate dehydrogenase [NAD(+)], cytoplasmic (GPD1)
2. Isoeicosanoyl-CoA + Glycerol 3-phosphate => Coenzyme A + LPA(i-20:0/0:0); enzyme: Dihydroxyacetone phosphate acyltransferase (GNPAT)
3. Transport: LPA(i-20:0/0:0) [Mitochondrial Outer Membrane] => LPA(i-20:0/0:0) [Endoplasmic Reticulum Membrane]
4. Anteisotridecanoyl-CoA + LPA(i-20:0/0:0) => Coenzyme A + PA(i-20:0/a-13:0); enzyme: 1-acyl-sn-glycerol-3-phosphate acyltransferase alpha (AGPAT1)
5. Water + PA(i-20:0/a-13:0) => DG(i-20:0/a-13:0/0:0) + Phosphate; enzyme: Lipin 1 (LPIN1)
6. Isododecanoyl-CoA + DG(i-20:0/a-13:0/0:0) => Coenzyme A + TG(i-20:0/a-13:0/i-12:0); enzyme: Diacylglycerol O-acyltransferase 1 (DGAT1)

Linked pathways
Glycolysis via Dihydroxyacetone phosphate

References
PMID 8944226